Microbial metabolism in diverse environments - Nonomuraea phyllanthi (part 3 of 3)
KEGG pathway now01120
Organism: Nonomuraea phyllanthi (Prokaryotes > Bacteria > Actinomycetota > Nonomuraea)
Derived from the reference map by orthology, which does not show that the pathway is active here.

## Further reactions
* 5-Deoxy-D-glucuronate <=> 2-Deoxy-5-keto-D-gluconic acid (R08503, EC 5.3.1.30). Catalysed by 5-deoxy-glucuronate isomerase: iolB (GBF35_09785).
* 2-Deoxy-5-keto-D-gluconic acid <=> 2-Deoxy-5-keto-D-gluconic acid 6-phosphate. 2-Deoxy-5-keto-D-gluconic acid + ATP <=> 2-Deoxy-5-keto-D-gluconic acid 6-phosphate + ADP (R05661, EC 2.7.1.92). Catalysed by 5-dehydro-2-deoxygluconokinase: iolC (GBF35_09795).
* Benzoyl phosphate <=> Benzoate. Benzoyl phosphate + H2O <=> Benzoate + Orthophosphate (R01421, EC 3.6.1.7). Catalysed by acylphosphatase: GBF35_42415.
* Cholest-4-en-3-one <=> Delta4-Dafachronic acid. Cholest-4-en-3-one + 6 Reduced ferredoxin + 6 H+ + 3 Oxygen <=> Delta4-Dafachronic acid + 6 Oxidized ferredoxin + 4 H2O (R11357, EC 1.14.15.29). Catalysed by cholest-4-en-3-one 26-monooxygenase: GBF35_43300.
* Delta4-Dafachronic acid <=> (25S)-3-Oxocholest-4-en-26-oyl-CoA. ATP + Delta4-Dafachronic acid + CoA <=> AMP + Diphosphate + (25S)-3-Oxocholest-4-en-26-oyl-CoA (R10770, EC 6.2.1.42). Catalysed by 3-oxocholest-4-en-26-oate---CoA ligase: GBF35_07150.
* (25R)-3-Oxocholest-4-en-26-oate <=> (25R)-3-Oxocholest-4-en-26-oyl-CoA. (25R)-3-Oxocholest-4-en-26-oate + ATP + CoA <=> (25R)-3-Oxocholest-4-en-26-oyl-CoA + AMP + Diphosphate (R13461, EC 6.2.1.42). Catalysed by 3-oxocholest-4-en-26-oate---CoA ligase: GBF35_07150.
* Pyridoxine <=> Pyridoxal. Pyridoxine + NADP+ <=> Pyridoxal + NADPH + H+ (R01708, EC 1.1.1.65). Catalysed by pyridoxine 4-dehydrogenase: GBF35_12455, GBF35_23905, GBF35_24745, GBF35_25300, GBF35_26235, GBF35_27835, GBF35_40580.
* Pyridoxamine <=> Pyridoxal. Pyridoxamine + H2O + Oxygen <=> Pyridoxal + Ammonia + Hydrogen peroxide (R01710, EC 1.4.3.5). Catalysed by pyridoxamine 5'-phosphate oxidase: pdxH (GBF35_04500).
* Pyridoxine <=> Pyridoxal. Pyridoxine + Oxygen <=> Pyridoxal + Hydrogen peroxide (R01711, EC 1.4.3.5). Catalysed by pyridoxamine 5'-phosphate oxidase: pdxH.
* L-Homoserine <=> O-Phospho-L-homoserine. ATP + L-Homoserine <=> ADP + O-Phospho-L-homoserine (R01771, EC 2.7.1.39). Catalysed by homoserine kinase: GBF35_08555; homoserine kinase type II: GBF35_27745.
* O-Phospho-L-homoserine <=> L-Threonine. O-Phospho-L-homoserine + H2O <=> L-Threonine + Orthophosphate (R01466, EC 4.2.3.1). Catalysed by threonine synthase: GBF35_03445, GBF35_08550, GBF35_14180, GBF35_25025, GBF35_47830.
* L-Threonine <=> Glycine. L-Threonine <=> Glycine + Acetaldehyde (R00751, EC 4.1.2.48). Catalysed by threonine aldolase: GBF35_16720, GBF35_51525.
* L-Homoserine <=> L-Aspartate 4-semialdehyde. L-Homoserine + NAD+ <=> L-Aspartate 4-semialdehyde + NADH + H+ (R01773, EC 1.1.1.3). Catalysed by homoserine dehydrogenase: GBF35_08505, GBF35_13375.
* L-Homoserine <=> L-Aspartate 4-semialdehyde. L-Homoserine + NADP+ <=> L-Aspartate 4-semialdehyde + NADPH + H+ (R01775, EC 1.1.1.3). Catalysed by homoserine dehydrogenase: GBF35_08505, GBF35_13375.
* L-Homoserine <=> O-Succinyl-L-homoserine. Succinyl-CoA + L-Homoserine <=> CoA + O-Succinyl-L-homoserine (R01777, EC 2.3.1.46). Catalysed by homoserine O-acetyltransferase/O-succinyltransferase: GBF35_17275.
* Pectin <=> Pectate. Pectin + n H2O <=> n Methanol + Pectate (R02362, EC 3.1.1.11). Catalysed by pectinesterase: GBF35_13850, GBF35_13880.
* Pectate <=> 4-(4-Deoxy-alpha-D-gluc-4-enuronosyl)-D-galacturonate. Pectate <=> 4-(4-Deoxy-alpha-D-gluc-4-enuronosyl)-D-galacturonate + Pectate (R02361, EC 4.2.2.2). Catalysed by pectate lyase: GBF35_13850, GBF35_12210, GBF35_13885, GBF35_50665; pectate lyase: GBF35_00560.
* L-Rhamnose <=> L-Rhamnulose (R02437, EC 5.3.1.14). Catalysed by L-rhamnose isomerase / sugar isomerase: rhaI (GBF35_33365).
* L-Rhamnulose <=> L-Rhamnulose 1-phosphate. ATP + L-Rhamnulose <=> ADP + L-Rhamnulose 1-phosphate (R03014, EC 2.7.1.5). Catalysed by rhamnulokinase: GBF35_33385.
* 2-Dehydro-3-deoxy-L-rhamnonate <=> 2,4-Diketo-3-deoxy-L-fuconate. 2-Dehydro-3-deoxy-L-rhamnonate + NAD+ <=> 2,4-Diketo-3-deoxy-L-fuconate + NADH + H+ (R11339, EC 1.1.1.401). Catalysed by 2-dehydro-3-deoxy-L-rhamnonate dehydrogenase (NAD+): GBF35_27275.
* 2,4-Diketo-3-deoxy-L-fuconate <=> (S)-Lactate. 2,4-Diketo-3-deoxy-L-fuconate + H2O <=> (S)-Lactate + Pyruvate (R10691, EC 3.7.1.26). Catalysed by 2,4-didehydro-3-deoxy-L-rhamnonate hydrolase: GBF35_14115.
* D-Mannonate <=> D-Fructuronate. D-Mannonate + NAD+ <=> D-Fructuronate + NADH + H+ (R02454, EC 1.1.1.57). Catalysed by fructuronate reductase: GBF35_03115.
* epsilon-Caprolactone <=> 6-Hydroxyhexanoic acid. epsilon-Caprolactone + H2O <=> 6-Hydroxyhexanoic acid (R03751, EC 3.1.1.17). Catalysed by gluconolactonase: GBF35_51320.
* N-Succinyl-LL-2,6-diaminoheptanedioate <=> LL-2,6-Diaminoheptanedioate. N-Succinyl-LL-2,6-diaminoheptanedioate + H2O <=> Succinate + LL-2,6-Diaminoheptanedioate (R02734, EC 3.5.1.18). Catalysed by succinyl-diaminopimelate desuccinylase: GBF35_20945, GBF35_44345.
* LL-2,6-Diaminoheptanedioate <=> meso-2,6-Diaminoheptanedioate (R02735, EC 5.1.1.7). Catalysed by diaminopimelate epimerase: GBF35_11075.
* meso-2,6-Diaminoheptanedioate <=> L-Lysine. meso-2,6-Diaminoheptanedioate <=> L-Lysine + CO2 (R00451, EC 4.1.1.20). Catalysed by diaminopimelate decarboxylase: lysA (GBF35_08500), GBF35_44050.
* Oxamate + Carbamoyl phosphate <=> Oxalureate. Carbamoyl phosphate + Oxamate <=> Orthophosphate + Oxalureate (R02937, EC 2.1.3.5). Catalysed by oxamate carbamoyltransferase subunit AllF: GBF35_36515.
* L-Fucose <=> L-Fuculose (R03163, EC 5.3.1.25, 5.3.1.3). Catalysed by L-fucose/D-arabinose isomerase: GBF35_30780.
* L-Fuculose 1-phosphate <=> (S)-Lactaldehyde + Glycerone phosphate. L-Fuculose 1-phosphate <=> Glycerone phosphate + (S)-Lactaldehyde (R02262, EC 4.1.2.17). Catalysed by L-fuculose-phosphate aldolase: GBF35_41760.
* 2-Carboxy-2,5-dihydro-5-oxofuran-2-acetate <=> 3-Carboxy-cis,cis-muconate (R03307, EC 5.5.1.2). Catalysed by 3-carboxy-cis,cis-muconate cycloisomerase: GBF35_32520.
* 2-Carboxy-2,5-dihydro-5-oxofuran-2-acetate <=> 2-Oxo-2,3-dihydrofuran-5-acetate. 2-Carboxy-2,5-dihydro-5-oxofuran-2-acetate <=> 2-Oxo-2,3-dihydrofuran-5-acetate + CO2 (R03470, EC 4.1.1.44). Catalysed by 4-carboxymuconolactone decarboxylase: GBF35_08205, GBF35_36030, GBF35_47330; 3-oxoadipate enol-lactonase / 4-carboxymuconolactone decarboxylase: pcaC.
* D-Allose 6-phosphate <=> D-Allulose 6-phosphate (R09030, EC 5.3.1.6). Catalysed by ribose 5-phosphate isomerase B: GBF35_39230, GBF35_41285.
* 3-Hydroxy-3-(4-methylpent-3-en-1-yl)glutaryl-CoA <=> 7-Methyl-3-oxo-6-octenoyl-CoA. 3-Hydroxy-3-(4-methylpent-3-en-1-yl)glutaryl-CoA <=> 7-Methyl-3-oxo-6-octenoyl-CoA + Acetate (R08090, EC 4.1.3.4). Catalysed by hydroxymethylglutaryl-CoA lyase: GBF35_35695.
* 7-Methyl-3-oxo-6-octenoyl-CoA <=> 5-Methylhex-4-enoyl-CoA + Acetyl-CoA. 7-Methyl-3-oxo-6-octenoyl-CoA + CoA <=> 5-Methylhex-4-enoyl-CoA + Acetyl-CoA (R08091, EC 2.3.1.16). Catalysed by acetyl-CoA acyltransferase: GBF35_04570, GBF35_43235, GBF35_36935.
* (2E)-5-Methylhexa-2,4-dienoyl-CoA <=> 3-Hydroxy-5-methylhex-4-enoyl-CoA. (2E)-5-Methylhexa-2,4-dienoyl-CoA + H2O <=> 3-Hydroxy-5-methylhex-4-enoyl-CoA (R08093, EC 4.2.1.17). Catalysed by enoyl-CoA hydratase: GBF35_43060.
* 5-Methyl-3-oxo-4-hexenoyl-CoA <=> 3-Methylcrotonyl-CoA. 5-Methyl-3-oxo-4-hexenoyl-CoA + CoA <=> 3-Methylcrotonyl-CoA + Acetyl-CoA (R08095, EC 2.3.1.16). Catalysed by acetyl-CoA acyltransferase: GBF35_04570, GBF35_43235, GBF35_36935.
* 4-Hydroxyphenylglyoxylate <=> 4-Hydroxybenzaldehyde. 4-Hydroxyphenylglyoxylate <=> 4-Hydroxybenzaldehyde + CO2 (R02672, EC 4.1.1.7). Catalysed by benzoylformate decarboxylase: GBF35_04315, GBF35_05565, GBF35_17355.
* 2-Chloromaleylacetate <=> 2-Maleylacetate. 2-Chloromaleylacetate + NADH <=> 2-Maleylacetate + NAD+ + Cl- (R05355, EC 1.3.1.32). Catalysed by maleylacetate reductase: GBF35_04330.
* O-Phospho-L-serine <=> 3-Phosphonooxypyruvate. O-Phospho-L-serine + 2-Oxoglutarate <=> 3-Phosphonooxypyruvate + L-Glutamate (R04173, EC 2.6.1.52). Catalysed by phosphoserine aminotransferase: GBF35_04485.
* 2,3,4,5-Tetrahydrodipicolinate <=> (2S,4S)-4-Hydroxy-2,3,4,5-tetrahydrodipicolinate. 2,3,4,5-Tetrahydrodipicolinate + NAD+ + H2O <=> (2S,4S)-4-Hydroxy-2,3,4,5-tetrahydrodipicolinate + NADH + H+ (R04198, EC 1.17.1.8). Catalysed by 4-hydroxy-tetrahydrodipicolinate reductase: GBF35_10610.
* 2,3,4,5-Tetrahydrodipicolinate <=> (2S,4S)-4-Hydroxy-2,3,4,5-tetrahydrodipicolinate. 2,3,4,5-Tetrahydrodipicolinate + NADP+ + H2O <=> (2S,4S)-4-Hydroxy-2,3,4,5-tetrahydrodipicolinate + NADPH + H+ (R04199, EC 1.17.1.8). Catalysed by 4-hydroxy-tetrahydrodipicolinate reductase: GBF35_10610.
* Protoanemonin <=> cis-Acetylacrylate. Protoanemonin + H2O <=> cis-Acetylacrylate (R05510, EC 3.1.1.45). Catalysed by carboxymethylenebutenolidase: GBF35_01815, GBF35_10230.
* 2-Bromomaleylacetate <=> 2-Maleylacetate. 2-Bromomaleylacetate + NADH + H+ <=> 2-Maleylacetate + NAD+ + Bromide (R07781, EC 1.3.1.32). Catalysed by maleylacetate reductase: GBF35_04330.
* 2,3,4,5-Tetrahydrodipicolinate <=> N-Succinyl-2-L-amino-6-oxoheptanedioate. Succinyl-CoA + 2,3,4,5-Tetrahydrodipicolinate + H2O <=> CoA + N-Succinyl-2-L-amino-6-oxoheptanedioate (R04365, EC 2.3.1.117). Catalysed by 2,3,4,5-tetrahydropyridine-2,6-dicarboxylate N-succinyltransferase: dapD (GBF35_18700), GBF35_44350.
* N-Succinyl-LL-2,6-diaminoheptanedioate <=> N-Succinyl-2-L-amino-6-oxoheptanedioate. N-Succinyl-LL-2,6-diaminoheptanedioate + 2-Oxoglutarate <=> N-Succinyl-2-L-amino-6-oxoheptanedioate + L-Glutamate (R04475, EC 2.6.1.17). Catalysed by acetylornithine/N-succinyldiaminopimelate aminotransferase: GBF35_33340; N-succinyldiaminopimelate aminotransferase: GBF35_36255.
* cis-4-Carboxymethylenebut-2-en-4-olide <=> 2-Maleylacetate. cis-4-Carboxymethylenebut-2-en-4-olide + H2O <=> 2-Maleylacetate (R03893, EC 3.1.1.45). Catalysed by carboxymethylenebutenolidase: GBF35_01815, GBF35_10230.
* Parathion <=> Paraoxon. Parathion + [Reduced NADPH---hemoprotein reductase] + Oxygen <=> Paraoxon + [Oxidized NADPH---hemoprotein reductase] + Sulfur + H2O (R05259, EC 1.14.14.1). Catalysed by cytochrome P450 / NADPH-cytochrome P450 reductase: GBF35_20065.
* 1,2-Dichloroethane <=> 2-Chloroethanol. 1,2-Dichloroethane + H2O <=> 2-Chloroethanol + Hydrochloric acid (R05284, EC 3.8.1.5). Catalysed by haloalkane dehalogenase: GBF35_15135, GBF35_29410, GBF35_38345.
* Chloroacetaldehyde <=> Chloroacetic acid. Chloroacetaldehyde + NAD+ + H2O <=> Chloroacetic acid + NADH + H+ (R05286, EC 1.2.1.3). Catalysed by aldehyde dehydrogenase (NAD+): GBF35_03425, GBF35_07645, GBF35_28385, GBF35_39245, GBF35_42310, GBF35_46515.
* Chloroacetic acid <=> Glycolate. Chloroacetic acid + H2O <=> Glycolate + Hydrochloric acid (R05287, EC 3.8.1.2, 3.8.1.3). Catalysed by 2-haloacid dehalogenase: GBF35_09760, GBF35_45425; haloacetate dehalogenase: GBF35_22440.
* trans-1,3-Dichloropropene <=> trans-3-Chloro-2-propene-1-ol. trans-1,3-Dichloropropene + H2O <=> trans-3-Chloro-2-propene-1-ol + Hydrochloric acid (R05367, EC 3.8.1.5). Catalysed by haloalkane dehalogenase: GBF35_15135, GBF35_29410, GBF35_38345.
* trans-3-Chloro-2-propene-1-ol <=> trans-3-Chloroallyl aldehyde. trans-3-Chloro-2-propene-1-ol + NAD+ <=> trans-3-Chloroallyl aldehyde + NADH + H+ (R05233, EC 1.1.1.1). Catalysed by S-(hydroxymethyl)glutathione dehydrogenase / alcohol dehydrogenase: GBF35_43370; alcohol dehydrogenase, propanol-preferring: GBF35_17295, GBF35_19520.
* trans-3-Chloroallyl aldehyde <=> trans-3-Chloroacrylic acid. trans-3-Chloroallyl aldehyde + H2O <=> trans-3-Chloroacrylic acid + 2 H+ (R05237, EC 1.2.1.3). Catalysed by aldehyde dehydrogenase (NAD+): GBF35_03425, GBF35_07645, GBF35_28385, GBF35_39245, GBF35_42310, GBF35_46515.
* cis-1,3-Dichloropropene <=> cis-3-Chloro-2-propene-1-ol. cis-1,3-Dichloropropene + H2O <=> cis-3-Chloro-2-propene-1-ol + Hydrochloric acid (R05368, EC 3.8.1.5). Catalysed by haloalkane dehalogenase: GBF35_15135, GBF35_29410, GBF35_38345.
* cis-3-Chloro-2-propene-1-ol <=> cis-3-Chloroallyl aldehyde. cis-3-Chloro-2-propene-1-ol + NAD+ <=> cis-3-Chloroallyl aldehyde + NADH + H+ (R05234, EC 1.1.1.1). Catalysed by S-(hydroxymethyl)glutathione dehydrogenase / alcohol dehydrogenase: GBF35_43370; alcohol dehydrogenase, propanol-preferring: GBF35_17295, GBF35_19520.
* cis-3-Chloroallyl aldehyde <=> cis-3-Chloroacrylic acid. cis-3-Chloroallyl aldehyde + H2O <=> cis-3-Chloroacrylic acid + 2 H+ (R05238, EC 1.2.1.3). Catalysed by aldehyde dehydrogenase (NAD+): GBF35_03425, GBF35_07645, GBF35_28385, GBF35_39245, GBF35_42310, GBF35_46515.
* 1,3,4,6-Tetrachloro-1,4-cyclohexadiene <=> 2,4,5-Trichloro-2,5-cyclohexadiene-1-ol. 1,3,4,6-Tetrachloro-1,4-cyclohexadiene + H2O <=> 2,4,5-Trichloro-2,5-cyclohexadiene-1-ol + Hydrochloric acid (R05369, EC 3.8.1.5). Catalysed by haloalkane dehalogenase: GBF35_15135, GBF35_29410, GBF35_38345.
* 2,4,5-Trichloro-2,5-cyclohexadiene-1-ol <=> 2,5-Dichloro-2,5-cyclohexadiene-1,4-diol. 2,4,5-Trichloro-2,5-cyclohexadiene-1-ol + H2O <=> 2,5-Dichloro-2,5-cyclohexadiene-1,4-diol + Hydrochloric acid (R05370, EC 3.8.1.5). Catalysed by haloalkane dehalogenase: GBF35_15135, GBF35_29410, GBF35_38345.
* 2-Hydroxy-6-oxoocta-2,4,7-trienoate <=> 2-Hydroxy-2,4-pentadienoate + Acrylic acid. 2-Hydroxy-6-oxoocta-2,4,7-trienoate + H2O <=> 2-Hydroxy-2,4-pentadienoate + Acrylic acid (R05362, EC 3.7.1.9). Catalysed by 2-hydroxymuconate-semialdehyde hydrolase: GBF35_42640.
* Benzoylacetyl-CoA <=> Benzoyl-CoA. Benzoylacetyl-CoA + CoA <=> Benzoyl-CoA + Acetyl-CoA (R05506, EC 2.3.1.16). Catalysed by acetyl-CoA acyltransferase: GBF35_04570, GBF35_43235, GBF35_36935.
* 3-(3-Hydroxyphenyl)propanoic acid <=> 3-(2,3-Dihydroxyphenyl)propanoate. 3-(3-Hydroxyphenyl)propanoic acid + Oxygen + NADH + H+ <=> 3-(2,3-Dihydroxyphenyl)propanoate + H2O + NAD+ (R06786, EC 1.14.13.127). Catalysed by 3-(3-hydroxy-phenyl)propionate hydroxylase: GBF35_37290.
* Phenylpropanoate <=> cis-3-(Carboxy-ethyl)-3,5-cyclo-hexadiene-1,2-diol. Phenylpropanoate + Oxygen + NADH + H+ <=> cis-3-(Carboxy-ethyl)-3,5-cyclo-hexadiene-1,2-diol + NAD+ (R06782, EC 1.14.12.19). Catalysed by 3-phenylpropionate/trans-cinnamate dioxygenase ferredoxin reductase component: GBF35_12015, GBF35_13925, GBF35_17970; 3-phenylpropionate/trans-cinnamate dioxygenase ferredoxin component: GBF35_32890.
* cis-2-Chloro-4-carboxymethylenebut-2-en-1,4-olide <=> 2-Chloromaleylacetate. cis-2-Chloro-4-carboxymethylenebut-2-en-1,4-olide + H2O <=> 2-Chloromaleylacetate (R05511, EC 3.1.1.45). Catalysed by carboxymethylenebutenolidase: GBF35_01815, GBF35_10230.
* trans-4-Carboxymethylenebut-2-en-4-olide <=> 2-Maleylacetate. trans-4-Carboxymethylenebut-2-en-4-olide + H2O <=> 2-Maleylacetate (R06838, EC 3.1.1.45). Catalysed by carboxymethylenebutenolidase: GBF35_01815, GBF35_10230.
* 1-Carboxybiuret <=> Urea-1,3-dicarboxylate. 1-Carboxybiuret + H2O <=> Urea-1,3-dicarboxylate + Ammonia (R12333, EC 3.5.1.131). Catalysed by 1-carboxybiuret hydrolase: GBF35_20750.
* D-Mannonate <=> 2-Dehydro-3-deoxy-D-gluconate. D-Mannonate <=> 2-Dehydro-3-deoxy-D-gluconate + H2O (R05606, EC 4.2.1.8). Catalysed by mannonate dehydratase: GBF35_40530.
* 2,5-Dichloro-carboxymethylenebut-2-en-4-olide <=> 2,5-Dichloro-4-oxohex-2-enedioate. 2,5-Dichloro-carboxymethylenebut-2-en-4-olide + H2O <=> 2,5-Dichloro-4-oxohex-2-enedioate (R06835, EC 3.1.1.45). Catalysed by carboxymethylenebutenolidase: GBF35_01815, GBF35_10230.
* 2,5-Dichloro-4-oxohex-2-enedioate <=> 2-Chloro-3-oxoadipate. 2,5-Dichloro-4-oxohex-2-enedioate + 2 NADH + 2 H+ <=> 2-Chloro-3-oxoadipate + Hydrochloric acid + 2 NAD+ (R06848, EC 1.3.1.32). Catalysed by maleylacetate reductase: GBF35_04330.
* 1-Hydroxymethylnaphthalene <=> 1-Naphthaldehyde. 1-Hydroxymethylnaphthalene + NAD+ <=> 1-Naphthaldehyde + NADH + H+ (R06917, EC 1.1.1.1). Catalysed by S-(hydroxymethyl)glutathione dehydrogenase / alcohol dehydrogenase: GBF35_43370; alcohol dehydrogenase, propanol-preferring: GBF35_17295, GBF35_19520.
* (2-Naphthyl)methanol <=> 2-Naphthaldehyde. (2-Naphthyl)methanol + NAD+ <=> 2-Naphthaldehyde + NADH + H+ (R06927, EC 1.1.1.1). Catalysed by S-(hydroxymethyl)glutathione dehydrogenase / alcohol dehydrogenase: GBF35_43370; alcohol dehydrogenase, propanol-preferring: GBF35_17295, GBF35_19520.
* 2-Phenylacetamide <=> Phenylacetic acid. 2-Phenylacetamide + H2O <=> Phenylacetic acid + Ammonia (R02540, EC 3.5.1.4). Catalysed by amidase: GBF35_03440, GBF35_18455, GBF35_27115, GBF35_51125.
* alpha-Oxo-benzeneacetic acid <=> Benzaldehyde. alpha-Oxo-benzeneacetic acid <=> Benzaldehyde + CO2 (R01764, EC 4.1.1.7). Catalysed by benzoylformate decarboxylase: GBF35_04315, GBF35_05565, GBF35_17355.
* beta-1,2,3,4,5,6-Hexachlorocyclohexane <=> beta-2,3,4,5,6-Pentachlorocyclohexanol. beta-1,2,3,4,5,6-Hexachlorocyclohexane + H2O <=> beta-2,3,4,5,6-Pentachlorocyclohexanol + Hydrochloric acid (R07669, EC 3.8.1.5). Catalysed by haloalkane dehalogenase: GBF35_15135, GBF35_29410, GBF35_38345.
* beta-2,3,4,5,6-Pentachlorocyclohexanol <=> beta-2,3,5,6-Tetrachloro-1,4-cyclohexanediol. beta-2,3,4,5,6-Pentachlorocyclohexanol + H2O <=> beta-2,3,5,6-Tetrachloro-1,4-cyclohexanediol + Hydrochloric acid (R07670, EC 3.8.1.5). Catalysed by haloalkane dehalogenase: GBF35_15135, GBF35_29410, GBF35_38345.
* Benzamide <=> Benzoate. Benzamide + H2O <=> Benzoate + Ammonia (R05590, EC 3.5.1.4). Catalysed by amidase: GBF35_03440, GBF35_18455, GBF35_27115, GBF35_51125.
* Trinitrotoluene <=> 4-Hydroxylamino-2,6-dinitrotoluene. Trinitrotoluene + 2 NADPH + 2 H+ <=> 4-Hydroxylamino-2,6-dinitrotoluene + 2 NADP+ + H2O (R08014, EC 1.-.-.-). Catalysed by N-ethylmaleimide reductase: GBF35_46390.
* 2,4-Diamino-6-nitrotoluene <=> 2,4-Diamino-6-hydroxylaminotoluene (R08034, EC 1.12.99.6). Catalysed by hydrogenase large subunit: GBF35_47030; hydrogenase small subunit: GBF35_47025.
* Trinitrotoluene <=> 4-Hydroxylamino-2,6-dinitrotoluene. Trinitrotoluene + 2 NADH + 2 H+ <=> 4-Hydroxylamino-2,6-dinitrotoluene + 2 NAD+ + H2O (R08017, EC 1.-.-.-). Catalysed by N-ethylmaleimide reductase: GBF35_46390.
* Trinitrotoluene <=> 2-Hydroxylamino-4,6-dinitrotoluene. Trinitrotoluene + 2 NADH + 2 H+ <=> 2-Hydroxylamino-4,6-dinitrotoluene + 2 NAD+ + H2O (R08042, EC 1.-.-.-). Catalysed by N-ethylmaleimide reductase: GBF35_46390.
* 5-Fluoromuconolactone <=> 2-Maleylacetate. 5-Fluoromuconolactone + H2O <=> 2-Maleylacetate + Hydrofluoric acid (R08120, EC 3.1.1.45). Catalysed by carboxymethylenebutenolidase: GBF35_01815, GBF35_10230.
* 4-Fluoromuconolactone <=> 2-Maleylacetate. 4-Fluoromuconolactone + H2O <=> 2-Maleylacetate + Hydrofluoric acid (R08121, EC 3.1.1.45). Catalysed by carboxymethylenebutenolidase: GBF35_01815, GBF35_10230.
* L-Fucose <=> L-Fucono-1,5-lactone. L-Fucose + NAD+ <=> L-Fucono-1,5-lactone + NADH + H+ (R08926, EC 1.1.1.122). Catalysed by D-threo-aldose 1-dehydrogenase: GBF35_43265, GBF35_50780.
* L-Fucono-1,5-lactone <=> L-Fuconate. L-Fucono-1,5-lactone + H2O <=> L-Fuconate (R10689, EC 3.1.1.120). Catalysed by L-fucono-1,5-lactonase: GBF35_12995, GBF35_32550.
* L-Fuconate <=> 2-Dehydro-3-deoxy-L-fuconate. L-Fuconate <=> 2-Dehydro-3-deoxy-L-fuconate + H2O (R03688, EC 4.2.1.68). Catalysed by L-fuconate dehydratase: GBF35_28975, GBF35_43290.
* 2,3,5-Trichlorodienelactone <=> 2,3,5-Trichloromaleylacetate. 2,3,5-Trichlorodienelactone + H2O <=> 2,3,5-Trichloromaleylacetate (R09136, EC 3.1.1.45). Catalysed by carboxymethylenebutenolidase: GBF35_01815, GBF35_10230.
* 2,3,5-Trichloromaleylacetate <=> 2,4-Dichloro-3-oxoadipate. 2,3,5-Trichloromaleylacetate + 2 NADH + 2 H+ <=> 2,4-Dichloro-3-oxoadipate + 2 NAD+ + Hydrochloric acid (R09137, EC 1.3.1.32). Catalysed by maleylacetate reductase: GBF35_04330.
* 2,3,5-Trichloromaleylacetate <=> 2,4-Dichloro-3-oxoadipate. 2,3,5-Trichloromaleylacetate + 2 NADPH + 2 H+ <=> 2,4-Dichloro-3-oxoadipate + 2 NADP+ + Hydrochloric acid (R09138, EC 1.3.1.32). Catalysed by maleylacetate reductase: GBF35_04330.
* 3-Chloro-2-methyldienelactone <=> 3-Chloro-2-methylmaleylacetate. 3-Chloro-2-methyldienelactone + H2O <=> 3-Chloro-2-methylmaleylacetate (R09220, EC 3.1.1.45). Catalysed by carboxymethylenebutenolidase: GBF35_01815, GBF35_10230.
* 2-Chloro-5-methyl-cis-dienelactone <=> 2-Chloro-5-methylmaleylacetate. 2-Chloro-5-methyl-cis-dienelactone + H2O <=> 2-Chloro-5-methylmaleylacetate (R09222, EC 3.1.1.45). Catalysed by carboxymethylenebutenolidase: GBF35_01815, GBF35_10230.
* 2-Chloro-5-methylmaleylacetate <=> 5-Methylmaleylacetate. 2-Chloro-5-methylmaleylacetate + NADH + H+ <=> 5-Methylmaleylacetate + NAD+ + Hydrochloric acid (R09223, EC 1.3.1.32). Catalysed by maleylacetate reductase: GBF35_04330.
* 5-Methylmaleylacetate <=> 2-Methyl-3-oxoadipate. 5-Methylmaleylacetate + NADH + H+ <=> 2-Methyl-3-oxoadipate + NAD+ (R09224, EC 1.3.1.32). Catalysed by maleylacetate reductase: GBF35_04330.
* 1D-chiro-Inositol <=> 1-Keto-D-chiro-inositol. 1D-chiro-Inositol + NAD+ <=> 1-Keto-D-chiro-inositol + NADH + H+ (R09951, EC 1.1.1.369). Catalysed by myo-inositol 2-dehydrogenase / D-chiro-inositol 1-dehydrogenase: GBF35_27045, GBF35_44745.
* Methanesulfonic acid <=> Sulfite. Methanesulfonic acid + Reduced FMN + Oxygen <=> FMN + Sulfite + H2O + Formaldehyde (R10206, EC 1.14.14.34, 1.14.14.5). Catalysed by FMN reductase: GBF35_12580, GBF35_34040, GBF35_40630.
* 2-Furoyl-CoA <=> S-(5-Hydroxy-2-furoyl)-CoA. 2-Furoyl-CoA + Acceptor + H2O <=> S-(5-Hydroxy-2-furoyl)-CoA + Reduced acceptor (R02987, EC 1.3.99.8). Catalysed by 2-furoyl-CoA dehydrogenase FAD binding subunit: GBF35_36485.
* 2,4-Dimethylphenol <=> 4-Hydroxy-3-methylbenzaldehyde. 2,4-Dimethylphenol + 4 Oxidized azurin + H2O <=> 4-Hydroxy-3-methylbenzaldehyde + 4 Reduced azurin + 4 H+ (R11194, EC 1.17.9.1). Catalysed by 4-cresol dehydrogenase (hydroxylating) flavoprotein subunit: GBF35_21040.
* 3,24-Dioxocholest-4-en-26-oyl-CoA <=> 3-Oxochol-4-en-24-oyl-CoA. 3,24-Dioxocholest-4-en-26-oyl-CoA + CoA <=> 3-Oxochol-4-en-24-oyl-CoA + Propanoyl-CoA (R13467, EC 2.3.1.16). Catalysed by acetyl-CoA acyltransferase: GBF35_04570, GBF35_43235, GBF35_36935.
* 3,22-Dioxochol-4-en-24-oyl-CoA <=> 3-Oxopregnene-20-carboxyl-CoA. 3,22-Dioxochol-4-en-24-oyl-CoA + CoA <=> 3-Oxopregnene-20-carboxyl-CoA + Acetyl-CoA (R13471, EC 2.3.1.16). Catalysed by acetyl-CoA acyltransferase: GBF35_04570, GBF35_43235, GBF35_36935.
* 3-Oxo-4,17-pregnadiene-20-carboxyl-CoA <=> 17-Hydroxy-3-oxo-4-pregnene-20-carboxyl-CoA. 3-Oxo-4,17-pregnadiene-20-carboxyl-CoA + H2O <=> 17-Hydroxy-3-oxo-4-pregnene-20-carboxyl-CoA (R13473, EC 4.2.1.-). Catalysed by 3-oxo-4,17-pregnadiene-20-carboxyl-CoA hydratase alpha subunit: GBF35_43180; 3-oxo-4,17-pregnadiene-20-carboxyl-CoA hydratase beta subunit: GBF35_43175.
* 17-Hydroxy-3-oxo-4-pregnene-20-carboxyl-CoA <=> Androstenedione. 17-Hydroxy-3-oxo-4-pregnene-20-carboxyl-CoA <=> Androstenedione + Propanoyl-CoA (R13474, EC 4.1.3.-). Catalysed by 17-hydroxy-3-oxo-4-pregnene-20-carboxyl-CoA lyase: GBF35_43170.
* (2E)-3-[(3aS,4S,5R,7aS)-5-Hydroxy-7a-methyl-1-oxooctahydro-1H-inden-4-yl]prop-2-enoyl-CoA <=> 3-[(3aS,4S,5R,7aS)-5-Hydroxy-7a-methyl-1-oxooctahydro-1H-inden-4-yl]-3-hydroxypropanoyl-CoA. (2E)-3-[(3aS,4S,5R,7aS)-5-Hydroxy-7a-methyl-1-oxooctahydro-1H-inden-4-yl]prop-2-enoyl-CoA + H2O <=> 3-[(3aS,4S,5R,7aS)-5-Hydroxy-7a-methyl-1-oxooctahydro-1H-inden-4-yl]-3-hydroxypropanoyl-CoA (R13477, EC 4.2.1.-). Catalysed by enoyl-CoA hydratase: GBF35_01150, GBF35_40330.
* 3-[(3aS,4S,5R,7aS)-5-Hydroxy-7a-methyl-1-oxooctahydro-1H-inden-4-yl]-3-oxopropanoyl-CoA <=> (3aS,4S,5R,7aS)-5-Hydroxy-7a-methyl-1-oxooctahydro-1H-indene-4-carboxyl-CoA + Acetyl-CoA. 3-[(3aS,4S,5R,7aS)-5-Hydroxy-7a-methyl-1-oxooctahydro-1H-inden-4-yl]-3-oxopropanoyl-CoA + CoA <=> (3aS,4S,5R,7aS)-5-Hydroxy-7a-methyl-1-oxooctahydro-1H-indene-4-carboxyl-CoA + Acetyl-CoA (R13479, EC 2.3.1.16). Catalysed by acetyl-CoA acyltransferase: GBF35_04570, GBF35_43235, GBF35_36935.
* 9-Carboxy-6-methyl-3,7-dioxononanoyl-CoA <=> 7-Carboxy-4-methyl-5-oxoheptanoyl-CoA. 9-Carboxy-6-methyl-3,7-dioxononanoyl-CoA + CoA <=> 7-Carboxy-4-methyl-5-oxoheptanoyl-CoA + Acetyl-CoA (R13483, EC 2.3.1.16). Catalysed by acetyl-CoA acyltransferase: GBF35_04570, GBF35_43235, GBF35_36935.

## Other genes on the map
* GBF35_38575: CoA transferase [K01796; EC 5.1.99.4]
* GBF35_43190: acyl-CoA dehydrogenase [K22821; EC 1.3.99.-]
* GBF35_43185: acyl-CoA dehydrogenase [K22822; EC 1.3.99.-]
* GBF35_08245: alcohol dehydrogenase catalytic domain-containing protein [K22969; EC 1.1.1.47]
* GBF35_39430: SDR family NAD(P)-dependent oxidoreductase [K28225; EC 1.1.-.-]

## Modules complete in this genome
* Formaldehyde assimilation, ribulose monophosphate pathway (M00345)
* Pentose phosphate pathway (Pentose phosphate cycle) (M00004)
* Pentose phosphate pathway, oxidative phase, glucose-6P => ribulose-5P (M00006)
* Pentose phosphate pathway, non-oxidative phase, fructose-6P => ribose-5P (M00007)
* Entner-Doudoroff pathway, glucose-6P => glyceraldehyde-3P + pyruvate (M00008)
* Dissimilatory nitrate reduction, nitrate => ammonia (M00530)
* Phosphate acetyltransferase-acetate kinase pathway, acetyl-CoA => acetate (M00579)
* CAM (Crassulacean acid metabolism), dark (M00168)
